One subsystem of metaCyc (sthiele/pyasp), a genome-scale metabolic model of an organism or community that the file does not name: 3 reactions.
The model file names no subsystems; reactions are grouped by the subsystem or pathway that their identifiers have in BiGG, VMH, KEGG or MetaCyc, so a group may be only a fragment of its pathway.

reaction | equation | compartment | EC | gene rule | PMID
NADP-acetaldehyde dehydrogenase | H2O: H2O + NADP+: C21H25N7O17P3 + an aldehyde: CHOR <-> NADPH: C21H26N7O17P3 + an acid: CO2R + 2 H+: H | CCO-CYTOSOL | - | - | -
CoA-independent aldehyde dehydrogenase | an aldehyde: CHOR + NAD+: C21H26N7O14P2 + H2O: H2O <-> an acid: CO2R + NADH: C21H27N7O14P2 + H+: H | CCO-CYTOSOL | - | - | -
NADH dehydrogenase (ubiquinone-8 ) | H+: H + a ubiquinone: C14H17O4R + NADH: C21H27N7O14P2 <-> a ubiquinol: C14H19O4R + NAD+: C21H26N7O14P2 | CCO-CYTOSOL | - | - | -

Subsystem: superpathway NAD/NADP-NADH/NADPH interconversion (yeast)